39488.0 (lanl/friendlyNets): Transport
Organism: Anaerobutyricum hallii
86 reactions and 94 genes.
The model file names no subsystems; reactions are grouped by the subsystem or pathway that their identifiers have in BiGG, VMH, KEGG or MetaCyc, so a group may be only a fragment of its pathway.

1. D-galactose transport via ABC system (rxn05162_c0)
   Galactose [extracellular space] + H2O [cytosol] + ATP [cytosol] → Galactose [cytosol] + ADP [cytosol] + Phosphate [cytosol] + H+ [cytosol]
   Genes: QUF80232.1 or QUF80729.1 or QUF80737.1 or QUF80730.1 or QUF80731.1

2. L-methionine R-oxide transport via ABC system (rxn05614_c0)
   L-methionine R-oxide [extracellular space] + H2O [cytosol] + ATP [cytosol] → L-methionine R-oxide [cytosol] + ADP [cytosol] + Phosphate [cytosol] + H+ [cytosol]
   Genes: QUF79961.1 and QUF79959.1

3. Lead (Pb+2) ABC transporter (rxn10344_c0)
   Pb [cytosol] + H2O [cytosol] + ATP [cytosol] → Pb [extracellular space] + ADP [cytosol] + Phosphate [cytosol] + H+ [cytosol]
   Genes: QUF79114.1 or QUF80664.1 or QUF80961.1

4. salicin transport via PEP:Pyr PTS (rxn05647_c0)
   Salicin [extracellular space] + Phosphoenolpyruvate [cytosol] ⇌ Salicin-6P [cytosol] + Pyruvate [cytosol]
   Genes: QUF81669.1 and QUF79894.1

5. D-glucosamine transport via PEP:Pyr PTS (rxn05569_c0)
   GLUM [extracellular space] + Phosphoenolpyruvate [cytosol] ⇌ D-Glucosamine phosphate [cytosol] + Pyruvate [cytosol]
   Genes: QUF81669.1 and QUF79894.1

6. D-fructose transport via PEP:Pyr PTS (rxn05560_c0)
   D-Fructose [extracellular space] + Phosphoenolpyruvate [cytosol] ⇌ D-fructose-1-phosphate [cytosol] + Pyruvate [cytosol]
   Genes: QUF80044.1 or (QUF81669.1 and QUF79894.1) or QUF80044.1 or QUF80044.1

7. mannitol transport via PEP:Pyr PTS (rxn05617_c0)
   D-Mannitol [extracellular space] + Phosphoenolpyruvate [cytosol] ⇌ D-mannitol-1-phosphate [cytosol] + Pyruvate [cytosol]
   Genes: QUF80009.1 or (QUF81669.1 and QUF79894.1) or QUF80009.1 or QUF80009.1

8. maltose transport via PEP:Pyr PTS (rxn05607_c0)
   Maltose [extracellular space] + Phosphoenolpyruvate [cytosol] ⇌ maltose-6-phosphate [cytosol] + Pyruvate [cytosol]
   Genes: QUF81669.1 and QUF79894.1

9. sucrose transport via PEP:Pyr PTS (rxn05655_c0)
   Sucrose [extracellular space] + Phosphoenolpyruvate [cytosol] ⇌ 6-Phosphosucrose [cytosol] + Pyruvate [cytosol]
   Genes: QUF81669.1 and QUF79894.1

10. Galactitol transport via PEP:Pyr PTS (rxn05567_c0)
   Dulcose [extracellular space] + Phosphoenolpyruvate [cytosol] ⇌ Galactitol 1-phosphate [cytosol] + Pyruvate [cytosol]
   Genes: QUF81669.1 and QUF79894.1

11. N-Acetyl-D-glucosamine transport via PEP:Pyr PTS (rxn05485_c0)
   N-Acetyl-D-glucosamine [extracellular space] + Phosphoenolpyruvate [cytosol] ⇌ Pyruvate [cytosol] + N-Acetyl-D-glucosamine 6-phosphate [cytosol]
   Genes: QUF81669.1 and QUF79894.1

12. arbutin transport via PEP:Pyr PTS (rxn05501_c0)
   Ursin [extracellular space] + Phosphoenolpyruvate [cytosol] ⇌ Arbutin-6P [cytosol] + Pyruvate [cytosol]
   Genes: QUF81669.1 and QUF79894.1

13. D-sorbitol transport via PEP:Pyr PTS (periplasm) (rxn09242_c0)
   Sorbitol [extracellular space] + Phosphoenolpyruvate [cytosol] ⇌ Pyruvate [cytosol] + Sorbitol 6-phosphate [cytosol]
   Genes: QUF81264.1 or (QUF81669.1 and QUF79894.1) or QUF81677.1 or QUF81263.1 or QUF81264.1

14. D-mannose transport via PEP:Pyr PTS (rxn05610_c0)
   D-Mannose [extracellular space] + Phosphoenolpyruvate [cytosol] ⇌ D-mannose-6-phosphate [cytosol] + Pyruvate [cytosol]
   Genes: QUF81172.1 or QUF81171.1 or QUF81170.1 or QUF81170.1 or (QUF81669.1 and QUF79894.1)

15. D-glucose transport via PEP:Pyr PTS (rxn05226_c0)
   D-Glucose [extracellular space] + Phosphoenolpyruvate [cytosol] ⇌ Pyruvate [cytosol] + D-glucose-6-phosphate [cytosol]
   Genes: QUF80050.1 or QUF81136.1 or (QUF81669.1 and QUF79894.1)

16. trehalose transport via PEP:Pyr PTS (rxn02005_c0)
   TRHL [extracellular space] + Phosphoenolpyruvate [cytosol] ⇌ Trehalose 6-phosphate [cytosol] + Pyruvate [cytosol]
   Genes: QUF81669.1 and QUF79894.1

17. Na+/Proline-L symporter (rxn05221_c0)
   L-Proline [extracellular space] + Na+ [extracellular space] ⇌ L-Proline [cytosol] + Na+ [cytosol]
   Genes: QUF81346.1

18. Cadmium-translocating P-type ATPase (rxn05516_c0), EC 3.6.3.3, 3.6.3.46, 3.A.3.-.-
   Cd2+ [cytosol] + H2O [cytosol] + ATP [cytosol] → Cd2+ [extracellular space] + ADP [cytosol] + Phosphate [cytosol] + H+ [cytosol]
   Genes: QUF79114.1 or QUF80664.1 or QUF80961.1

19. Na+/glutamate symport (rxn05298_c0)
   L-Glutamate [extracellular space] + Na+ [extracellular space] ⇌ L-Glutamate [cytosol] + Na+ [cytosol]
   Genes: QUF79606.1 or QUF79125.1 or QUF79818.1 or QUF79824.1

20. GLUt2 (rxn05297_c0)
   L-Glutamate [extracellular space] + H+ [extracellular space] ⇌ L-Glutamate [cytosol] + H+ [cytosol]
   Genes: QUF79824.1 or QUF79125.1

21. calcium transport in/out via proton antiporter (rxn05514_c0), EC 2.A.19.-.-
   Ca2+ [cytosol] + H+ [extracellular space] ⇌ Ca2+ [extracellular space] + H+ [cytosol]
   Genes: QUF80740.1 or QUF79179.1 or QUF79211.1

22. nonpolar-amino-acid-transporting ATPase (rxn05161_c0), EC 3.6.3.22
   L-Leucine [extracellular space] + H2O [cytosol] + ATP [cytosol] → L-Leucine [cytosol] + ADP [cytosol] + Phosphate [cytosol] + H+ [cytosol]
   Genes: QUF81077.1 or QUF81076.1 or QUF81080.1 or QUF81078.1 or QUF81079.1

23. chromate transport out via proton antiport (rxn05526_c0), EC 2.A.51.-.-
   chromate [cytosol] + H+ [extracellular space] ⇌ chromate [extracellular space] + H+ [cytosol]
   Genes: QUF79889.1 or QUF79890.1

24. oligopeptide-transporting ATPase (rxn05539_c0), EC 3.6.3.23, 3.A.1.5.-
   Cys-Gly [extracellular space] + H2O [cytosol] + ATP [cytosol] → Cys-Gly [cytosol] + ADP [cytosol] + Phosphate [cytosol] + H+ [cytosol]
   Genes: QUF81727.1 or QUF79663.1 or QUF79295.1 or QUF79293.1

25. Ammonia transport via diffusion (rxn05466_c0)
   NH3 [extracellular space] ⇌ NH3 [cytosol]
   Genes: QUF79081.1 or QUF80460.1

26. arginine/ornithine antiporter (periplasm) (rxn08153_c0)
   L-Arginine [extracellular space] + Ornithine [cytosol] ⇌ Ornithine [extracellular space] + L-Arginine [cytosol]
   Genes: QUF79593.1

27. nickel transport via ABC system (rxn05174_c0), EC 3.6.3.24, 7.2.2.i
   Ni2+ [extracellular space] + H2O [cytosol] + ATP [cytosol] → Ni2+ [cytosol] + ADP [cytosol] + Phosphate [cytosol] + H+ [cytosol]
   Genes: QUF79664.1 or QUF81766.1

28. potassium irreversible transport via proton symporter (rxn05595_c0), EC 2.A.37.-.-
   K+ [extracellular space] + H+ [extracellular space] ⇌ K+ [cytosol] + H+ [cytosol]
   Genes: QUF79145.1 or QUF81714.1

29. NMN permease (periplasm) (rxn08995_c0)
   Nicotinamide ribonucleotide [extracellular space] ⇌ Nicotinamide ribonucleotide [cytosol]
   Genes: QUF81825.1

30. phosphate-transporting ATPase (rxn05145_c0), EC 3.6.3.27, 3.A.1.7.-, 7.3.2.1
   Phosphate [extracellular space] + H2O [cytosol] + ATP [cytosol] → ADP [cytosol] + 2 Phosphate [cytosol] + H+ [cytosol]
   Genes: QUF79806.1 or QUF79916.1 or QUF79315.1 or QUF79926.1 or QUF81412.1 or QUF81784.1 or QUF79807.1 or QUF79808.1

31. nonpolar-amino-acid-transporting ATPase (rxn05219_c0), EC 3.6.3.22
   L-Methionine [extracellular space] + H2O [cytosol] + ATP [cytosol] → L-Methionine [cytosol] + ADP [cytosol] + Phosphate [cytosol] + H+ [cytosol]
   Genes: QUF79962.1 or (QUF79961.1 and QUF79959.1)

32. zinc transport via ABC system (rxn05150_c0), EC 3.A.1.15.-, 7.2.2.s
   Zn2+ [extracellular space] + H2O [cytosol] + ATP [cytosol] → Zn2+ [cytosol] + ADP [cytosol] + Phosphate [cytosol] + H+ [cytosol]
   Genes: QUF81558.1 or QUF81557.1 or QUF81556.1

33. melibiose transport in via symport (rxn05612_c0)
   Melibiose [extracellular space] + H+ [extracellular space] ⇌ Melibiose [cytosol] + H+ [cytosol]
   Genes: QUF80229.1

34. spermidine transport via ABC system (rxn05175_c0), EC 3.6.3.31
   Spermidine [extracellular space] + H2O [cytosol] + ATP [cytosol] → Spermidine [cytosol] + ADP [cytosol] + Phosphate [cytosol] + H+ [cytosol]
   Genes: QUF81655.1 or QUF80897.1

35. Pantothenate sodium symporter (periplasm) (rxn09165_c0)
   PAN [extracellular space] + Na+ [extracellular space] ⇌ PAN [cytosol] + Na+ [cytosol]
   Genes: QUF81184.1

36. D-xylose transport in via proton symport (rxn05671_c0)
   Xylose [extracellular space] + H+ [extracellular space] ⇌ Xylose [cytosol] + H+ [cytosol]
   Genes: QUF79620.1

37. D-methionine transport via ABC system (rxn05183_c0), EC 7.4.2.j
   D-Methionine [extracellular space] + H2O [cytosol] + ATP [cytosol] → D-Methionine [cytosol] + ADP [cytosol] + Phosphate [cytosol] + H+ [cytosol]
   Genes: QUF79961.1 and QUF79959.1

38. Aspartate-H+ symport (rxn05217_c0)
   L-Aspartate [extracellular space] + H+ [extracellular space] ⇌ L-Aspartate [cytosol] + H+ [cytosol]
   Genes: QUF79824.1 or QUF79125.1

39. L-alanine transport in via proton symport (rxn05496_c0)
   L-Alanine [extracellular space] + H+ [extracellular space] ⇌ L-Alanine [cytosol] + H+ [cytosol]
   Genes: QUF80079.1 or QUF81646.1

40. Alanine-Sodium symporter (rxn05215_c0)
   L-Alanine [extracellular space] + Na+ [extracellular space] ⇌ L-Alanine [cytosol] + Na+ [cytosol]
   Genes: QUF80079.1 or QUF81646.1

41. Gly-Cys ABC transporters (rxn12848_c0), EC 3.A.1.5.-
   Gly-Cys [extracellular space] + H2O [cytosol] + ATP [cytosol] → ADP [cytosol] + Phosphate [cytosol] + H+ [cytosol] + Gly-Cys [cytosol]
   Genes: QUF79292.1

42. putrescine transport via ABC system (rxn05163_c0), EC 3.6.3.31
   Putrescine [extracellular space] + H2O [cytosol] + ATP [cytosol] → Putrescine [cytosol] + ADP [cytosol] + Phosphate [cytosol] + H+ [cytosol]
   Genes: QUF81655.1 or QUF80897.1

43. Xanthine ion-coupled transport (rxn05202_c0), EC 2.A.40.-.-
   XAN [extracellular space] + H+ [extracellular space] ⇌ H+ [cytosol] + XAN [cytosol]
   Genes: QUF79186.1 or QUF81537.1

44. D-alanine transport via proton symport (rxn05494_c0), EC 2.A.3.1.-
   D-Alanine [extracellular space] + H+ [extracellular space] ⇌ H+ [cytosol] + D-Alanine [cytosol]
   Genes: QUF80079.1 or QUF81646.1

45. iron (II) transport via diffusion (extracellular to periplasm) (rxn08475_c0)
   Fe2+ [cytosol] ⇌ Fe2+ [extracellular space]
   Genes: QUF79142.1 or QUF80127.1

46. Maltose-ABC transport (rxn05170_c0), EC 3.6.3.18, 3.6.3.19, 3.A.1.1.-
   H2O [cytosol] + ATP [cytosol] + Maltose [extracellular space] → ADP [cytosol] + Phosphate [cytosol] + H+ [cytosol] + Maltose [cytosol]
   Genes: QUF79996.1 or QUF79995.1

47. L-lactate reversible transport via proton symport (rxn05602_c0)
   L-Lactate [extracellular space] + H+ [extracellular space] ⇌ H+ [cytosol] + L-Lactate [cytosol]
   Genes: QUF79973.1

48. Proton sodium antiport (rxn05209_c0)
   H+ [cytosol] + Na+ [extracellular space] ⇌ H+ [extracellular space] + Na+ [cytosol]
   Genes: QUF80740.1 or QUF79179.1 or QUF79211.1 or (QUF80529.1 and QUF81641.1) or QUF81641.1

49. Nitrate reductase (Ubiquinol-8) (periplasm) (rxn09001_c0), EC 1.7.99.4
   Nitrate [cytosol] + 2 H+ [cytosol] + Ubiquinol-8 [cytosol] → Nitrite [cytosol] + H2O [cytosol] + 2 H+ [extracellular space] + Ubiquinone-8 [cytosol]
   Genes: QUF81759.1

50. Nitrate reductase cytochrome-c type (2 protons translocated) (rxn14427_c0)
   Cytochrome-C-red [cytosol] + 3 H+ [extracellular space] + Nitrate [cytosol] ⇌ Cytochrome-C-ox [cytosol] + H2O [cytosol] + Nitrite [cytosol]
   Genes: QUF81759.1

51. L-methionine S-oxide transport via ABC system (rxn05613_c0)
   L-Methionine S-oxide [extracellular space] + H2O [cytosol] + ATP [cytosol] → L-Methionine S-oxide [cytosol] + ADP [cytosol] + Phosphate [cytosol] + H+ [cytosol]
   Genes: QUF79961.1 and QUF79959.1

52. Mercury (Hg+2) ABC transporter (periplasm) (rxn08715_c0)
   Hg2+ [cytosol] + H2O [cytosol] + ATP [cytosol] → Hg2+ [extracellular space] + ADP [cytosol] + Phosphate [cytosol] + H+ [cytosol]
   Genes: QUF79114.1 or QUF80664.1 or QUF80961.1

53. phosphate transport in/out via three Na+ symporter (rxn05313_c0), EC 2.A.58.-.-
   Phosphate [extracellular space] + 3 Na+ [extracellular space] ⇌ Phosphate [cytosol] + 3 Na+ [cytosol]
   Genes: QUF81629.1 or QUF79804.1

54. monosaccharide-transporting ATPase (rxn05160_c0), EC 3.6.3.17
   D-Ribose [extracellular space] + H2O [cytosol] + ATP [cytosol] → ADP [cytosol] + Phosphate [cytosol] + H+ [cytosol] + D-Ribose [cytosol]
   Genes: QUF80160.1

55. sulfate transport in via proton symport (rxn05651_c0), EC 2.A.53.-.-
   Sulfate [extracellular space] + H+ [extracellular space] ⇌ Sulfate [cytosol] + H+ [cytosol]
   Genes: QUF80722.1

56. nonpolar-amino-acid-transporting ATPase (rxn05179_c0), EC 3.6.3.22
   L-Isoleucine [extracellular space] + H2O [cytosol] + ATP [cytosol] → ADP [cytosol] + Phosphate [cytosol] + H+ [cytosol] + L-Isoleucine [cytosol]
   Genes: QUF81077.1 or QUF81076.1 or QUF81080.1 or QUF81078.1 or QUF81079.1

57. Biotin ABC transporter (rxn05223_c0)
   BIOT [extracellular space] + H2O [cytosol] + ATP [cytosol] → ADP [cytosol] + Phosphate [cytosol] + H+ [cytosol] + BIOT [cytosol]
   Genes: QUF79988.1

58. Uracil permease (rxn05197_c0), EC 2.A.40.-.-
   Uracil [extracellular space] + H+ [extracellular space] ⇌ H+ [cytosol] + Uracil [cytosol]
   Genes: QUF81499.1

59. ATP phosphohydrolase (polar-amino-acid-importing) (rxn05155_c0), EC 3.6.3.21, 7.4.2.1
   L-Glutamine [extracellular space] + H2O [cytosol] + ATP [cytosol] → ADP [cytosol] + Phosphate [cytosol] + L-Glutamine [cytosol] + H+ [cytosol]
   Genes: QUF79218.1

60. nonpolar-amino-acid-transporting ATPase (rxn05168_c0), EC 3.6.3.22
   L-Valine [extracellular space] + H2O [cytosol] + ATP [cytosol] → ADP [cytosol] + Phosphate [cytosol] + H+ [cytosol] + L-Valine [cytosol]
   Genes: QUF81077.1 or QUF81076.1 or QUF81080.1 or QUF81078.1 or QUF81079.1

61. thiamine transport via ABC system (rxn05177_c0), EC 7.6.2.p
   Thiamin [extracellular space] + H2O [cytosol] + ATP [cytosol] → ADP [cytosol] + Phosphate [cytosol] + H+ [cytosol] + Thiamin [cytosol]
   Genes: QUF79897.1 or QUF79895.1 or QUF79896.1

62. D-alanyl-D-alanine (DalaDala) transport via ABC system (periplasm) (rxn08098_c0), EC 3.6.3.23
   Ala-Ala [extracellular space] + H2O [cytosol] + ATP [cytosol] → ADP [cytosol] + Phosphate [cytosol] + H+ [cytosol] + Ala-Ala [cytosol]
   Genes: QUF81727.1 or QUF79663.1 or QUF79295.1 or QUF79293.1

63. H2Ot5 (rxn05319_c0)
   H2O [cytosol] → H2O [extracellular space]

64. ATP phosphohydrolase (ferric-ion-transporting) (rxn05195_c0), EC 3.6.3.30, 7.2.2.e
   fe3 [extracellular space] + H2O [cytosol] + ATP [cytosol] → fe3 [cytosol] + ADP [cytosol] + Phosphate [cytosol] + H+ [cytosol]

65. O2 transport via diffusion (rxn05468_c0)
   O2 [extracellular space] ⇌ O2 [cytosol]

66. CO2 transporter via diffusion (rxn05467_c0)
   CO2 [extracellular space] ⇌ CO2 [cytosol]

67. Transport of 7,8-diaminononanoate, extracellular (rxn09689_c0)
   7-8-Diaminononanoate [cytosol] + H+ [cytosol] → H+ [extracellular space] + 7-8-Diaminononanoate [extracellular space]

68. S-adenosylmethionine permease SAM3 (rxn09696_c0)
   S-Adenosyl-L-methionine [extracellular space] + H+ [extracellular space] → S-Adenosyl-L-methionine [cytosol] + H+ [cytosol]

69. Dephospho-CoA transporter (rxn13781_c0)
   2 H+ [extracellular space] + Dephospho-CoA [extracellular space] → 2 H+ [cytosol] + Dephospho-CoA [cytosol]

70. Heme transport via ABC system (rxn05148_c0)
   H2O [cytosol] + ATP [cytosol] + Heme [extracellular space] → ADP [cytosol] + Phosphate [cytosol] + Heme [cytosol] + H+ [cytosol]

71. manganese transport in via proton symport (rxn05618_c0), EC 2.A.55.-.-
   Mn2+ [extracellular space] + H+ [extracellular space] → Mn2+ [cytosol] + H+ [cytosol]

72. Transport of 8-amino-7-oxononanoate, extracellular (rxn09701_c0)
   H+ [extracellular space] + 8-Amino-7-oxononanoate [extracellular space] → H+ [cytosol] + 8-Amino-7-oxononanoate [cytosol]

73. folate transport via proton simport (rxn05255_c0)
   H+ [extracellular space] + Folate [extracellular space] → H+ [cytosol] + Folate [cytosol]

74. 1,2 diacylglycerol transport via flipping (periplasm to cytoplasm, n-C18:0) (rxn07917_c0)
   1,2-Diacyl-sn-glycerol dioctadecanoyl [extracellular space] → 1,2-Diacyl-sn-glycerol dioctadecanoyl [cytosol]

75. Reduced glutathione via ABC system (periplasm) (rxn08676_c0), EC 7.4.2.i
   H2O [cytosol] + ATP [cytosol] + GSH [extracellular space] → ADP [cytosol] + Phosphate [cytosol] + GSH [cytosol] + H+ [cytosol]

76. Chloride/proton antiport (rxn08233_c0)
   H+ [cytosol] + 2 Cl- [extracellular space] → H+ [extracellular space] + 2 Cl- [cytosol]

77. TRANS-RXNBWI-115525 (rxn29260_c0)
   H+ [cytosol] + fe3 [extracellular space] → H+ [extracellular space] + fe3 [cytosol]

78. Copper transport via ABC system (rxn10481_c0)
   Cu2+ [extracellular space] + H2O [cytosol] + ATP [cytosol] → Cu2+ [cytosol] + ADP [cytosol] + Phosphate [cytosol] + H+ [cytosol]
   Genes: QUF79114.1 or QUF80664.1 or QUF80961.1

79. Copper-transporting ATPase (rxn05528_c0), EC 3.6.3.-, 3.6.3.4, 3.A.3.-.-
   H2O [cytosol] + ATP [cytosol] + Cu2+ [cytosol] → ADP [cytosol] + Phosphate [cytosol] + Cu2+ [extracellular space] + H+ [cytosol]
   Genes: QUF79114.1 or QUF80664.1 or QUF80961.1

80. Cobalt-ABC transport (rxn05166_c0)
   Co2+ [extracellular space] + H2O [cytosol] + ATP [cytosol] → ADP [cytosol] + Phosphate [cytosol] + H+ [cytosol] + Co2+ [cytosol]
   Genes: QUF80204.1 or QUF80203.1 or QUF80206.1 or QUF80205.1

81. cobalt (Co+2) transport via diffusion (extracellular to periplasm) (rxn08241_c0)
   Co2+ [cytosol] ⇌ Co2+ [extracellular space]
   Genes: QUF79206.1

82. magnesium transport in/out via permease (no H+) (rxn05616_c0), EC 1.A.35.-.-
   Mg [cytosol] ⇌ Mg [extracellular space]
   Genes: QUF79206.1

83. Mg2+-importing ATPase (rxn08924_c0), EC 3.6.3.2, 7.2.2.m
   H2O [cytosol] + ATP [cytosol] + Mg [extracellular space] → ADP [cytosol] + Phosphate [cytosol] + H+ [cytosol] + Mg [cytosol]

84. magnesium (Mg+2) transport in/out via proton antiport (periplasm) (rxn08921_c0)
   2 H+ [cytosol] + Mg [extracellular space] → 2 H+ [extracellular space] + Mg [cytosol]

85. cytochrome-aa oxidase (2 protons translocated) (rxn14424_c0)
   cytochrome-aa-red [cytosol] + 0.5 O2 [cytosol] + 4 H+ [cytosol] → cytochrome-aa-ox [cytosol] + H2O [cytosol] + 2 H+ [extracellular space]

86. cytochrome-aa reductase (menaquinol: 2 protons) (rxn14423_c0)
   Menaquinol 8 [cytosol] + cytochrome-aa-ox [cytosol] → 2 H+ [extracellular space] + Menaquinone 8 [cytosol] + cytochrome-aa-red [cytosol]